KBase model GCF_000196535.1: Pentose phosphate pathway
Organism: Mobiluncus curtisii ATCC 43063
10 reactions and 10 genes.
The model file names no subsystems; reactions are grouped by the subsystem or pathway that their identifiers have in BiGG, VMH, KEGG or MetaCyc, so a group may be only a fragment of its pathway.

1. 2-dehydro-3-deoxy-D-gluconate-6-phosphate D-glyceraldehyde-3-phosphate-lyase, EC 4.1.2.-, 4.1.2.14
   2-Keto-3-deoxy-6-phosphogluconate ⇌ Pyruvate + Glyceraldehyde3-phosphate  (cytosol)
   Genes: eda [HMPREF0573_RS03120]
   KEGG R05605

2. Sedoheptulose-7-phosphate:D-glyceraldehyde-3-phosphate glycolaldehyde transferase, EC 2.2.1.1
   Glyceraldehyde3-phosphate + Sedoheptulose7-phosphate ⇌ ribose-5-phosphate + D-Xylulose5-phosphate  (cytosol)
   Genes: tkt [HMPREF0573_RS07895] or HMPREF0573_RS01190 or HMPREF0573_RS01185
   KEGG R01641

3. D-ribose-5-phosphate aldose-ketose-isomerase, EC 5.3.1.6
   ribose-5-phosphate ⇌ D-Ribulose5-phosphate  (cytosol)
   Genes: HMPREF0573_RS05800
   KEGG R01056

4. D-Ribulose-5-phosphate 3-epimerase, EC 5.1.3.1
   D-Ribulose5-phosphate ⇌ D-Xylulose5-phosphate  (cytosol)
   Genes: rpe [HMPREF0573_RS08325]
   KEGG R01529

5. ATP:D-ribose 5-phosphotransferase, EC 2.7.1.15
   ATP + D-Ribose ⇌ ADP + H+ + ribose-5-phosphate  (cytosol)
   Genes: HMPREF0573_RS02890
   KEGG R01051

6. ATP:D-ribose-5-phosphate diphosphotransferase, EC 2.7.6.1
   ATP + ribose-5-phosphate ⇌ AMP + H+ + PRPP  (cytosol)
   Genes: HMPREF0573_RS02245
   KEGG R01049

7. Deoxyribokinase, EC 2.7.1.15
   ADP + H+ + deoxyribose-5-phosphate ⇌ ATP + Thyminose  (cytosol)
   Genes: HMPREF0573_RS02890
   KEGG R02750

8. ATP:D-Gluconate 6-phosphotransferase, EC 2.7.1.12
   ATP + GLCN ⇌ ADP + H+ + 6-Phospho-D-gluconate  (cytosol)
   Genes: HMPREF0573_RS03150
   KEGG R01737

9. 6-Phospho-D-gluconate:NADP+ 2-oxidoreductase (decarboxylating), EC 1.1.1.351, 1.1.1.44
   NADP + 6-Phospho-D-gluconate → NADPH + CO2 + D-Ribulose5-phosphate  (cytosol)
   Genes: gndA [HMPREF0573_RS03125]
   KEGG R01528

10. sedoheptulose-7-phosphate:D-glyceraldehyde-3-phosphate glyceronetransferase, EC 2.2.1.2
   D-fructose-6-phosphate + D-Erythrose4-phosphate → Glyceraldehyde3-phosphate + Sedoheptulose7-phosphate  (cytosol)
   KEGG R08575

Genes: eda, HMPREF0573_RS05800, HMPREF0573_RS02890, rpe, HMPREF0573_RS02245, gndA, tkt, HMPREF0573_RS01190, HMPREF0573_RS01185, HMPREF0573_RS03150